Pelotomaculum_0 (cgj-tang/MAMBO_MCMC_run): Lysine biosynthesis
Organism: Pelotomaculum thermopropionicum SI
6 reactions and 3 genes.
The model file names no subsystems; reactions are grouped by the subsystem or pathway that their identifiers have in BiGG, VMH, KEGG or MetaCyc, so a group may be only a fragment of its pathway.

reaction | equation | compartment | EC | gene rule | PMID
LL-2,6-Diaminoheptanedioate 2-epimerase | LL-2,6-Diaminopimelate ⇌ meso-2,6-Diaminopimelate | cytosol_0 | 5.1.1.7 | fig|370438.4.peg.2022 | -
meso 2 6 diaminoheptanedioate carboxy lyase L lysine forming | H+ + meso-2,6-Diaminopimelate → CO2 + L-Lysine | cytosol_0 | 4.1.1.20 | fig|370438.4.peg.1390 | -
UDP N acetylmuramoyl L alanyl D glutamate L meso 2 6 diaminoheptanedioate gamma ligase ADP forming | ATP + meso-2,6-Diaminopimelate + UDP-N-acetylmuramoyl-L-alanyl-D-glutamate → ADP + Phosphate + H+ + UDP-N-acetylmuramoyl-L-alanyl-D-gamma-glutamyl-meso-2-6-diaminopimelate | cytosol_0 | 6.3.2.13 | unknown gene | -
UDP N acetylmuramoyl L alanyl D glutamyl meso 2 6 diaminoheptanedioate D alanyl D alanine ligaseADP forming | ATP + Ala-Ala + UDP-N-acetylmuramoyl-L-alanyl-D-gamma-glutamyl-meso-2-6-diaminopimelate → ADP + Phosphate + H+ + UDP-N-acetylmuramoyl-L-alanyl-D-glutamyl-6-carboxy-L-lysyl-D-alanyl- D-alanine | cytosol_0 | 6.3.2.10, 6.3.2.15 | unknown gene | -
rxn03012 | L-2-Amino-6-oxopimelate → H2O + H+ + tetrahydrodipicolinate | cytosol_0 | 3.5.99.- | unknown gene | -
acetyl CoA 2 oxoglutarate C acetyltransferase thioester hydrolysing carboxymethyl forming | H2O + Acetyl-CoA + 2-Oxoglutarate → CoA + H+ + Homocitrate | cytosol_0 | 2.3.3.14, 4.1.3.21 | fig|370438.4.peg.2841 | -